Pathway: Oxidative phosphorylation - Tropheryma whipplei TW08/27
KEGG pathway tws00190
Organism: Tropheryma whipplei TW08/27 (Prokaryotes > Bacteria > Actinomycetota > Tropheryma)
Projected from a reference pathway through KEGG orthologs, so not all of it need apply to this organism.
Class: Metabolism > Energy metabolism

Genes
  TW790: putative NADH dehydrogenase [K03885; EC 1.6.5.9]
  qcrA (TW522): ubiquinol-cytochrome C reductase iron-sulfur subunit [K03890; EC 7.1.1.8]
  qcrB (TW521): ubiquinol-cytochrome C reductase cytochrome B subunit [K03891; EC 7.1.1.8]
  qcrC (TW523): cytochrome C heme-binding subunit [K03889; EC 7.1.1.8]
  TW432: putative cytochrome synthase [K02257; EC 2.5.1.141]
  ctaE (TW524): cytochrome c oxidase subunit III [K02276; EC 7.1.1.9]
  ctaD (TW526): cytochrome c oxidase subunit I [K02274; EC 7.1.1.9]
  ctaC (TW527): putative cytochrome c oxidase subunit II [K02275; EC 7.1.1.9]
  TW433: putative cytochrome synthase [K02259; EC 1.17.99.9]
  atpA (TW342): ATP synthase alpha chain [K02111; EC 7.1.2.2, 7.2.2.1]
  atpD (TW344): ATP synthase beta chain [K02112; EC 7.1.2.2, 7.2.2.1]
  atpG (TW343): ATP synthase gamma chain [K02115]
  atpH (TW341): ATP synthase delta chain [K02113]
  atpC (TW345): ATP synthase epsilon chain [K02114]
  atpB (TW338): ATP synthase A chain [K02108]
  atpF (TW340): ATP synthase B chain [K02109]
  atpE (TW339): ATP synthase C chain [K02110]
  ppa1 (TW465): inorganic pyrophosphatase [K01507; EC 3.6.1.1]
  ppa2 (TW618): inorganic pyrophosphatase [K01507; EC 3.6.1.1]

Compounds on the reference map, across all species
H2O; ATP; NAD+; NADH; Oxygen; ADP; Orthophosphate; Diphosphate; Succinate; H+; Fumarate; Triphosphate

Modules complete in this genome
  Cytochrome bc1 complex respiratory unit (M00151)
  Cytochrome c oxidase, prokaryotes (M00155)
  F-type ATPase, prokaryotes and chloroplasts (M00157)
